Inositol phosphate metabolism in an organism or community that the file does not name (part 1 of 2)
Subsystem of universal_model_io (krotlkpt/D_glgC_FBA), a genome-scale metabolic model of an organism or community that the file does not name. It holds 259 reactions.
The model file names no subsystems; reactions are grouped by the subsystem or pathway that their identifiers have in BiGG, VMH, KEGG or MetaCyc, so a group may be only a fragment of its pathway.

- H2O + 5 Diphosphoinositol pentakisphosphate C6H6O27P7 → H+ + Myo-Inositol hexakisphosphate + Phosphate in the cytosol. 5 diphosphoinositol 1 2 3 4 6 pentakisphosphate diphosphohydrolase (EC 3.6.1.52), no gene assigned.
- H2O + Myo-Inositol hexakisphosphate → 2 H+ + Inositol 1,2,3,5,6-pentakisphosphate + Phosphate in the cytosol. Myo-inositol-hexakisphosphate 4-phosphohydrolase (EC 3.1.3.26, 3.1.3.62), no gene assigned. Rhea http://identifiers.org/rhea/20963.
- H2O + Myo-Inositol hexakisphosphate → 1D myo Inositol 1 3 4 5 6 pentakisphosphate C6H7O21P5 + Phosphate in the cytosol. Inositol-1,2,3,4,5,6-hexaphosphate 2-phosphatase, no gene assigned.
- ATP C10H12N5O13P3 + 1D myo Inositol 1 3 4 5 6 pentakisphosphate C6H7O21P5 → ADP C10H12N5O10P2 + H+ + Myo-Inositol hexakisphosphate in the cytosol. Inositol-1,3,4,5,6-pentakisphosphate 2-kinase, no gene assigned.
- ATP C10H12N5O13P3 + H+ + 1D myo Inositol 1 3 4 5 6 pentakisphosphate C6H7O21P5 → ADP C10H12N5O10P2 + Myo-Inositol hexakisphosphate in the cytosol. Inositol-pentakisphosphate 2-kinase, no gene assigned.
- H2O + Diphosphoinositol tetrakisphosphate C6H7O24P6 → H+ + 1D myo Inositol 1 3 4 5 6 pentakisphosphate C6H7O21P5 + Phosphate in the cytosol. Diphosphoinositol 1 3 4 6 tetrakisphosphate diphosphohydrolase, no gene assigned.
- ATP C10H12N5O13P3 + 1D-myo-Inositol 1,3,4,6-tetrakisphosphate → ADP C10H12N5O10P2 + H+ + 1D myo Inositol 1 3 4 5 6 pentakisphosphate C6H7O21P5 in the nucleus. Inositol-1,3,4,6-tetrakisphosphate 5-kinase, nucleus, no gene assigned.
- ATP C10H12N5O13P3 + 1D-myo-Inositol 3,4,5,6-tetrakisphosphate → ADP C10H12N5O10P2 + H+ + 1D myo Inositol 1 3 4 5 6 pentakisphosphate C6H7O21P5 in the cytosol. Inositol-3,4,5,6-tetrakisphosphate 1-kinase, no gene assigned.
- ATP C10H12N5O13P3 + 1-Phosphatidyl-1D-myo-inositol 5-phosphate (Homo sapiens) → ADP C10H12N5O10P2 + H+ + Phosphatidylinositol-3,5-bisphosphate (Homo sapiens) in the endoplasmic reticulum. Phosphatidylinositol-5-phosphate 3-kinase, endoplasmic reticulum, no gene assigned.
- ATP C10H12N5O13P3 + Phosphatidylinositol (homo sapiens) → ADP C10H12N5O10P2 + H+ + 1-Phosphatidyl-1D-myo-inositol 3-phosphate (Homo sapiens) in the endoplasmic reticulum. Phosphatidylinositol 3-kinase, endoplasmic reticulum, no gene assigned.
- Alpha-D-glucose 6 phosphate → 1D-myo-Inositol 3-phosphate in the cytosol. Myo-inositol-3-phosphate synthase (g6p-A), no gene assigned.
- H2O + 1D-myo-Inositol 3-phosphate → Myo-Inositol + Phosphate in the cytosol. 1D-myo-Inositol 3-phosphate phosphohydrolase (EC 3.1.3.25), no gene assigned. Rhea http://identifiers.org/rhea/30742.
- H+ + 1D-myo-Inositol 3-phosphate + UDP-N-acetyl-D-glucosamine → 1-O-(2-Acetamido-2-deoxy-alpha-D-glucopyranosyl)-1D-myo-inositol 3-phosphate + UDP C9H11N2O12P2 in the cytosol. MNXR61204, no gene assigned.
- H2O + 1D-myo-Inositol 3-phosphate → 2 H+ + Myo-Inositol + Phosphate in the cytosol. Myo-inositol 3-phosphatase, no gene assigned.
- Beta D glucose 6 phosphate C6H11O9P → 1D-myo-Inositol 3-phosphate in the cytosol. Myo-inositol-3-phosphate synthase (g6p-B) (EC 5.5.1.4), no gene assigned.
- H2O + Phosphatidylinositol 4,5-bisphosphate (homo sapiens, C16:0, C16:0) → 1-Phosphatidyl-1D-myo-inositol 4-phosphate (homo sapiens, C16:0, C16:0) + Phosphate in the cytosol. Phosphatidylinositol-4,5-bisphosphate 5-phosphatase (C16:0, C16:0), no gene assigned.
- H2O + 1-Phosphatidyl-1D-myo-inositol 4-phosphate (homo sapiens, C16:0, C16:0) → Phosphatidylinositol (homo sapiens, C16:0, C16:0) + Phosphate in the cytosol. Phosphatidylinositol-4-phosphate 4-phosphatase (C16:0,C16:0), no gene assigned.
- H2O + Phosphatidylinositol 4,5-bisphosphate (homo sapiens, C16:0, C18:1) → 1-Phosphatidyl-1D-myo-inositol 4-phosphate (homo sapiens, C16:0, C18:1) + Phosphate in the cytosol. Phosphatidylinositol-4,5-bisphosphate 5-phosphatase (C16:0, C18:1), no gene assigned.
- H2O + 1-Phosphatidyl-1D-myo-inositol 4-phosphate (homo sapiens, C16:0, C18:1) → Phosphatidylinositol (homo sapiens, C16:0, C18:1) + Phosphate in the cytosol. Phosphatidylinositol-4-phosphate 4-phosphatase (C16:0,C18:1), no gene assigned.
- H2O + Phosphatidylinositol 4,5-bisphosphate (homo sapiens, C16:0, C18:2) → 1-Phosphatidyl-1D-myo-inositol 4-phosphate (homo sapiens, C16:0, C18:2) + Phosphate in the cytosol. Phosphatidylinositol-4,5-bisphosphate 5-phosphatase (C16:0, C18:2), no gene assigned.
- H2O + 1-Phosphatidyl-1D-myo-inositol 4-phosphate (homo sapiens, C16:0, C18:2) → Phosphatidylinositol (homo sapiens, C16:0, C18:2) + Phosphate in the cytosol. Phosphatidylinositol-4-phosphate 4-phosphatase (C16:0,C18:2), no gene assigned.
- H2O + Phosphatidylinositol 4,5-bisphosphate (homo sapiens, C18:1, C18:2) → 1-Phosphatidyl-1D-myo-inositol 4-phosphate (homo sapiens, C18:1, C18:2) + Phosphate in the cytosol. Phosphatidylinositol-4,5-bisphosphate 5-phosphatase (C18:1, C18:2), no gene assigned.
- H2O + 1-Phosphatidyl-1D-myo-inositol 4-phosphate (homo sapiens, C18:1, C18:2) → Phosphatidylinositol (homo sapiens, C18:1, C18:2) + Phosphate in the cytosol. Phosphatidylinositol-4-phosphate 4-phosphatase (C18:1,C18:2), no gene assigned.
- H2O + Phosphatidylinositol 4,5-bisphosphate (homo sapiens, C18:2, C16:0) → 1-Phosphatidyl-1D-myo-inositol 4-phosphate (homo sapiens, C18:2, C16:0) + Phosphate in the cytosol. Phosphatidylinositol-4,5-bisphosphate 5-phosphatase (C18:2, C16:0), no gene assigned.
- H2O + 1-Phosphatidyl-1D-myo-inositol 4-phosphate (homo sapiens, C18:2, C16:0) → Diacylglycerol (homo sapiens, C18:2, C16:0) + H+ + 1D-myo-Inositol 1,4-bisphosphate in the cytosol. Phosphatidylinositol 4-phosphate phospholipase C (C18:2,C16:0), no gene assigned.
- H2O + 1D-myo-Inositol 1,4-bisphosphate → 1D-myo-Inositol 4-phosphate + Phosphate in the cytosol. D-myo-Inositol-1,4-bisphosphate 1-phosphohydrolase (EC 3.1.3.57), no gene assigned.
- H2O + 1D-myo-Inositol 4-phosphate → Myo-Inositol + Phosphate in the cytosol. 1D-myo-Inositol 4-phosphate phosphohydrolase (EC 3.1.3.25), no gene assigned. Rhea http://identifiers.org/rhea/30738.
- ATP C10H12N5O13P3 + 1D-myo-Inositol 4-phosphate → ADP C10H12N5O10P2 + H+ + 1D-myo-Inositol 3,4-bisphosphate in the cytosol. Phosphatidylinositol-4-phosphate 3-kinase, no gene assigned.
- H2O + 1D-myo-Inositol 3,4-bisphosphate → 1D-myo-Inositol 3-phosphate + Phosphate in the cytosol. D-myo-Inositol-3,4-bisphosphate 4-phosphohydrolase (EC 3.1.3.66), no gene assigned.
- H2O + 1D-myo-Inositol 4-phosphate → 2 H+ + Myo-Inositol + Phosphate in the cytosol. Myo-inositol 4-phosphatase, no gene assigned.
- H2O + 1D-myo-Inositol 1,4-bisphosphate → 1D-myo-Inositol 1-phosphate + Phosphate in the cytosol. Inositol-1,4-bisphosphate 4-phosphatase, no gene assigned.
- H2O + 1-Phosphatidyl-1D-myo-inositol 4-phosphate (homo sapiens, C18:2, C16:0) → Phosphatidylinositol (homo sapiens, C18:2, C16:0) + Phosphate in the cytosol. Phosphatidylinositol-4-phosphate 4-phosphatase (C18:2,C16:0), no gene assigned.
- H2O + Phosphatidylinositol (homo sapiens, C18:2, C16:0) → Diacylglycerol (homo sapiens, C18:2, C16:0) + H+ + 1D-myo-Inositol 1-phosphate in the cytosol. Phosphatidylinositol phospholipase C (C18:2,C16:0), no gene assigned.
- H2O + Phosphatidylinositol 4,5-bisphosphate (homo sapiens, C18:2, C16:0) → Diacylglycerol (homo sapiens, C18:2, C16:0) + H+ + 1D myo Inositol 1 4 5 trisphosphate C6H9O15P3 in the cytosol. Phosphatidylinositol 4,5-bisphosphate phospholipase C (C18:2, C16:0), no gene assigned.
- H2O + 1D myo Inositol 1 4 5 trisphosphate C6H9O15P3 → 1D-myo-Inositol 1,4-bisphosphate + Phosphate in the cytosol. D-myo-Inositol-1,4,5-trisphosphate 5-phosphohydrolase, no gene assigned.
- 2 ATP C10H12N5O13P3 + 1D myo Inositol 1 4 5 trisphosphate C6H9O15P3 → 2 ADP C10H12N5O10P2 + 2 H+ + 1D myo Inositol 1 3 4 5 6 pentakisphosphate C6H7O21P5 in the cytosol. Inositol-polyphosphate multikinase, no gene assigned.
- ATP C10H12N5O13P3 + 1D myo Inositol 1 4 5 trisphosphate C6H9O15P3 → ADP C10H12N5O10P2 + H+ + 1D myo Inositol 1 3 4 5 tetrakisphosphate C6H8O18P4 in the cytosol. Inositol-1,4,5-trisphosphate 3-kinase, no gene assigned.
- H2O + 1D myo Inositol 1 3 4 5 tetrakisphosphate C6H8O18P4 → 1D-myo-Inositol 1,3,4-trisphosphate + Phosphate in the cytosol. D-myo-Inositol 1,3,4,5-tetrakisphosphate 5-phosphohydrolase, no gene assigned.
- H2O + 1D-myo-Inositol 1,3,4-trisphosphate → 1D-myo-Inositol 1,3-bisphosphate + Phosphate in the cytosol. Inositol-1,3,4-trisphosphate 4-phosphatase (EC 3.1.3.66), no gene assigned.
- H2O + 1D-myo-Inositol 1,3-bisphosphate → 1D-myo-Inositol 1-phosphate + Phosphate in the cytosol. Inositol-1,3-bisphosphate 3-phosphatase (EC 3.1.3.64), no gene assigned.
- ATP C10H12N5O13P3 + 1D-myo-Inositol 1,3,4-trisphosphate → ADP C10H12N5O10P2 + H+ + 1D-myo-Inositol 1,3,4,6-tetrakisphosphate in the cytosol. ATP:1D-myo-inositol-1,3,4-trisphosphate 6-phosphotransferase (EC 2.7.1.159), no gene assigned.
- ATP C10H12N5O13P3 + H+ + 1D-myo-Inositol 1,3,4,6-tetrakisphosphate → ADP C10H12N5O10P2 + 1D myo Inositol 1 3 4 5 6 pentakisphosphate C6H7O21P5 in the cytosol. Inositol-tetrakisphosphate 5-kinase, no gene assigned.
- ATP C10H12N5O13P3 + 1D-myo-Inositol 1,3,4-trisphosphate → ADP C10H12N5O10P2 + H+ + 1D myo Inositol 1 3 4 5 tetrakisphosphate C6H8O18P4 in the cytosol. Inositol-tetrakisphosphate 1-kinase, no gene assigned.
- H2O + 1D myo Inositol 1 3 4 5 tetrakisphosphate C6H8O18P4 → 1D myo Inositol 1 4 5 trisphosphate C6H9O15P3 + Phosphate in the cytosol. D-myo-Inositol 1,3,4,5-tetrakisphosphate 3-phosphohydrolase, no gene assigned.
- ATP C10H12N5O13P3 + 1D myo Inositol 1 4 5 trisphosphate C6H9O15P3 → ADP C10H12N5O10P2 + H+ + 1D myo Inositol 1 4 5 6 tetrakisphosphate C6H8O18P4 in the cytosol. ATP:1D-myo-inositol-1,4,5-trisphosphate 6-phosphotransferase, no gene assigned.
- ATP C10H12N5O13P3 + H+ + 1D myo Inositol 1 4 5 6 tetrakisphosphate C6H8O18P4 → ADP C10H12N5O10P2 + 1D myo Inositol 1 3 4 5 6 pentakisphosphate C6H7O21P5 in the cytosol. ATP:1D-myo-Inositol 1,4,5,6-tetrakisphosphate phosphotransferase, no gene assigned.
- H2O + 1D-myo-Inositol 1,3,4-trisphosphate → 1D-myo-Inositol 3,4-bisphosphate + Phosphate in the cytosol. D-myo-Inositol 1,3,4-trisphosphate 1-phosphohydrolase (EC 3.1.3.57), no gene assigned.
- H2O + Phosphatidylinositol 4,5-bisphosphate (homo sapiens, C18:2, C18:1) → Diacylglycerol (homo sapiens, C18:2, C18:1) + H+ + 1D myo Inositol 1 4 5 trisphosphate C6H9O15P3 in the cytosol. Phosphatidylinositol 4,5-bisphosphate phospholipase C (C18:2, C18:1), no gene assigned.
- H2O + 1D-myo-Inositol 3-phosphate → Myo-Inositol + Phosphate in the chloroplast. 1D-myo-Inositol 3-phosphate phosphohydrolase (EC 3.1.3.25), no gene assigned.
- H2O + 1D-myo-Inositol 3-phosphate → Myo-Inositol + Phosphate in the mitochondrion. 1D-myo-Inositol 3-phosphate phosphohydrolase (EC 3.1.3.25), no gene assigned.
- ATP C10H12N5O13P3 + 0.01 Phosphatidyl 1D myo inositol L major C4440H7924O1300P100 → ADP C10H12N5O10P2 + H+ + 0.01 1 Phosphatidyl 1D myo inositol 3 phosphate C4440H7824O1600P200 in the cytosol. 1-phosphatidylinositol 3-kinase, no gene assigned.
- D-Glucose 6-phosphate → 1D-myo-Inositol 1-phosphate in the cytosol. Myo Inositol 1 phosphate synthase (EC 5.5.1.4), no gene assigned.
- ATP C10H12N5O13P3 + 1-Phosphatidyl-1D-myo-inositol 4-phosphate (Homo sapiens) → ADP C10H12N5O10P2 + H+ + Phosphatidylinositol-3,4-bisphosphate (Homo sapiens) in the endoplasmic reticulum. Phosphatidylinositol 4-phosphate 3-kinase, endoplasmic reticulum, no gene assigned.
- H2O + Diphosphoinositol tetrakisphosphate C6H7O24P6 → H+ + 1D myo Inositol 1 3 4 5 6 pentakisphosphate C6H7O21P5 + Phosphate in the nucleus. Diphosphoinositol-1,3,4,6-tetrakisphosphate diphosphohydrolase, nucleus, no gene assigned.
- H2O + 1D-myo-Inositol 3,4-bisphosphate → 1D-myo-Inositol 3-phosphate + Phosphate in the nucleus. D-myo-Inositol-3,4-bisphosphate 4-phosphohydrolase, nucleus (EC 3.1.3.66), no gene assigned.
- ATP C10H12N5O13P3 + H+ + 1D-myo-Inositol 3,4,5,6-tetrakisphosphate → ADP C10H12N5O10P2 + 1D myo Inositol 1 3 4 5 6 pentakisphosphate C6H7O21P5 in the cytosol. Inositol-tetrakisphosphate 1-kinase, no gene assigned.
- H2O + Phosphatidylinositol 4,5-bisphosphate (homo sapiens, C18:1, C18:1) → 1-Phosphatidyl-1D-myo-inositol 4-phosphate (homo sapiens, C18:1, C18:1) + Phosphate in the cytosol. Phosphatidylinositol-4,5-bisphosphate 5-phosphatase (C18:1, C18:1), no gene assigned.
- H2O + 1-Phosphatidyl-1D-myo-inositol 4-phosphate (homo sapiens, C18:1, C18:1) → Phosphatidylinositol (homo sapiens, C18:1, C18:1) + Phosphate in the cytosol. Phosphatidylinositol-4-phosphate 4-phosphatase (C18:1,C18:1), no gene assigned.
- H2O + Phosphatidylinositol 4,5-bisphosphate (homo sapiens, C18:2, C18:1) → 1-Phosphatidyl-1D-myo-inositol 4-phosphate (homo sapiens, C18:2, C18:1) + Phosphate in the cytosol. Phosphatidylinositol-4,5-bisphosphate 5-phosphatase (C18:2, C18:1), no gene assigned.
- H2O + 1-Phosphatidyl-1D-myo-inositol 4-phosphate (homo sapiens, C18:2, C18:1) → Phosphatidylinositol (homo sapiens, C18:2, C18:1) + Phosphate in the cytosol. Phosphatidylinositol-4-phosphate 4-phosphatase (C18:2,C18:1), no gene assigned.
- H2O + Phosphatidylinositol (homo sapiens, C18:2, C18:1) → Diacylglycerol (homo sapiens, C18:2, C18:1) + H+ + 1D-myo-Inositol 1-phosphate in the cytosol. Phosphatidylinositol phospholipase C (C18:2,C18:1), no gene assigned.
- H2O + 1-Phosphatidyl-1D-myo-inositol 4-phosphate (homo sapiens, C18:2, C18:1) → Diacylglycerol (homo sapiens, C18:2, C18:1) + H+ + 1D-myo-Inositol 1,4-bisphosphate in the cytosol. Phosphatidylinositol 4-phosphate phospholipase C (C18:2,C18:1), no gene assigned.
- D-Glucose 6-phosphate → 1D-myo-Inositol 3-phosphate in the cytosol. 1D-myo-inositol-3-phosphate lyase (isomerizing) (EC 5.5.1.4), no gene assigned. Rhea http://identifiers.org/rhea/10719.
- Phosphoethanolaminyl-trimannosyl-glucosaminyl-acylphosphatidylinositol (H6') + Phosphatidylethanolamine (homo sapiens) → 1,2-Diacylglycerol-Ld-Pe-Pool + (phosphoethanolaminyl-mannosyl),(phosphoethanolaminyl)-dimannosyl-glucosaminyl-acylphosphatidylinositol (H7') in the endoplasmic reticulum. HMR 8395, no gene assigned.
- (phosphoethanolaminyl-mannosyl),(phosphoethanolaminyl)-dimannosyl-glucosaminyl-acylphosphatidylinositol (H7') + Phosphatidylethanolamine (homo sapiens) → 1,2-Diacylglycerol-Ld-Pe-Pool + Glycophosphatidylinositol (GPI) anchor precursor (3-(phosphoethanolaminyl-mannosyl)-glucosaminyl-acylphosphatidylinositol) (H8) in the endoplasmic reticulum. HMR 8399, no gene assigned.
- Phosphoethanolaminyl-trimannosyl-glucosaminyl-acylphosphatidylinositol (H6') + Phosphatidylethanolamine (homo sapiens) → 1,2-Diacylglycerol-Ld-Pe-Pool + (phosphoethanolaminyl-dimannosyl),(phosphoethanolaminyl)-mannosyl-glucosaminyl-acylphosphatidylinositol (H7) in the endoplasmic reticulum. HMR 8397, no gene assigned.
- ATP C10H12N5O13P3 + 0.01 Phosphatidyl 1D myo inositol L major C4440H7924O1300P100 → ADP C10H12N5O10P2 + H+ + 0.01 1 Phosphatidyl 1D myo inositol 4 phosphate C4440H7824O1600P200 in the cytosol. Phosphatidylinositol 4-kinase, no gene assigned.
- ATP C10H12N5O13P3 + 0.01 1 Phosphatidyl 1D myo inositol 4 phosphate C4440H7824O1600P200 → ADP C10H12N5O10P2 + H+ + 0.01 Phosphatidylinositol 4 5 bisphosphate C4440H7724O1900P300 in the cytosol. Phosphatidylinositol 4-phosphate 5-kinase, no gene assigned.
- H2O + 0.01 Phosphatidylinositol 4 5 bisphosphate C4440H7724O1900P300 → 0.01 1 2 Diacylglycerol L major C3840H6924O500 + H+ + 1D myo Inositol 1 4 5 trisphosphate in the cytosol. 1-phosphatidylinositol-4,5-bisphosphate phosphodiesterase, no gene assigned.
- H2O + 1D myo Inositol 1 4 5 trisphosphate → D myo Inositol 1 4 bisphosphate C6H10O12P2 + Phosphate in the cytosol. Inositol-1,4,5-trisphosphate 5-phosphatase, no gene assigned.
- D myo Inositol 1 4 bisphosphate C6H10O12P2 + H2O + 2 H+ → 1D-myo-Inositol 4-phosphate + Phosphate in the cytosol. D-myo-Inositol-1,4-bisphosphate 1-phosphohydrolase, no gene assigned.
- ATP C10H12N5O13P3 + 1D myo Inositol 1 4 5 6 tetrakisphosphate C6H8O18P4 → ADP C10H12N5O10P2 + H+ + 1D myo Inositol 1 3 4 5 6 pentakisphosphate C6H7O21P5 in the nucleus. Inositol 1 4 5 6  tetrakisphosphate 3 kinase  nucleus, no gene assigned.
- ATP C10H12N5O13P3 + 1D myo Inositol 1 4 5 trisphosphate C6H9O15P3 → ADP C10H12N5O10P2 + H+ + 1D myo Inositol 1 4 5 6 tetrakisphosphate C6H8O18P4 in the nucleus. Inositol 1 4 5 triphosphate 6 kinase  nucleus, no gene assigned.
- ATP C10H12N5O13P3 + H+ + 1D myo Inositol 1 4 5 6 tetrakisphosphate C6H8O18P4 → ADP C10H12N5O10P2 + 1D myo Inositol 1 3 4 5 6 pentakisphosphate C6H7O21P5 in the nucleus. ATP:1D-myo-Inositol 1,4,5,6-tetrakisphosphate phosphotransferase, nucleus, no gene assigned.
- ATP C10H12N5O13P3 + 1D myo Inositol 1 4 5 trisphosphate C6H9O15P3 → ADP C10H12N5O10P2 + H+ + 1D myo Inositol 1 3 4 5 tetrakisphosphate C6H8O18P4 in the nucleus. Inositol 1 4 5 trisphosphate 3 kinase  nucleus, no gene assigned.
- H2O + 1D myo Inositol 1 3 4 5 tetrakisphosphate C6H8O18P4 → 1D-myo-Inositol 1,3,4-trisphosphate + Phosphate in the nucleus. D-myo-Inositol 1,3,4,5-tetrakisphosphate 5-phosphohydrolase, nucleus, no gene assigned.
- ATP C10H12N5O13P3 + 1D myo Inositol 1 3 4 5 tetrakisphosphate C6H8O18P4 → ADP C10H12N5O10P2 + H+ + 1D myo Inositol 1 3 4 5 6 pentakisphosphate C6H7O21P5 in the nucleus. Inositol 1 3 4 5 triphosphate 6 kinase  nucleus, no gene assigned.
- H2O + Phosphatidylinositol-3,4,5-trisphosphate (Homo sapiens) → Phosphatidylinositol 4,5-bisphosphate (Homo sapiens) + Phosphate in the cytosol. Phosphatidylinositol-3,4,5-trisphosphate 3-phosphatase, no gene assigned.
- ATP C10H12N5O13P3 + Phosphatidylinositol 4,5-bisphosphate (Homo sapiens) → ADP C10H12N5O10P2 + H+ + Phosphatidylinositol-3,4,5-trisphosphate (Homo sapiens) in the cytosol. Phosphatidylinositol 4,5-bisphosphate 3-kinase, no gene assigned.
- H2O + Phosphatidylinositol-3,4,5-trisphosphate (Homo sapiens) → Phosphatidylinositol-3,5-bisphosphate (Homo sapiens) + Phosphate in the cytosol. Phosphatidylinositol-3, 4, 5-Trisphosphate 3-Phosphatase, no gene assigned.
- H2O + Phosphatidylinositol-3,5-bisphosphate (Homo sapiens) → 1-Phosphatidyl-1D-myo-inositol 5-phosphate (Homo sapiens) + Phosphate in the cytosol. Phosphatidylinositol-3,5-bisphosphate 3-phosphatase, no gene assigned.
- ATP C10H12N5O13P3 + 1-Phosphatidyl-1D-myo-inositol 5-phosphate (Homo sapiens) → ADP C10H12N5O10P2 + H+ + Phosphatidylinositol-3,5-bisphosphate (Homo sapiens) in the cytosol. Phosphatidylinositol-5-phosphate 3-kinase, no gene assigned.
- H2O + Phosphatidylinositol-3,5-bisphosphate (Homo sapiens) → 1-Phosphatidyl-1D-myo-inositol 3-phosphate (Homo sapiens) + Phosphate in the cytosol. HMR 6545, no gene assigned.
- ATP C10H12N5O13P3 + 1-Phosphatidyl-1D-myo-inositol 3-phosphate (Homo sapiens) → ADP C10H12N5O10P2 + H+ + Phosphatidylinositol-3,5-bisphosphate (Homo sapiens) in the cytosol. Phosphatidylinositol 3-phosphate 5-kinase, no gene assigned.
- ATP C10H12N5O13P3 + Phosphatidylinositol-3,5-bisphosphate (Homo sapiens) → ADP C10H12N5O10P2 + H+ + Phosphatidylinositol-3,4,5-trisphosphate (Homo sapiens) in the cytosol. 1-Phosphatidylinositol-4-Phosphate 5-Kinase, no gene assigned.
- H2O + Phosphatidylinositol-3,4,5-trisphosphate (Homo sapiens) → Phosphatidylinositol-3,4-bisphosphate (Homo sapiens) + Phosphate in the cytosol. Phosphatidylinositol-3,4,5-trisphosphate 5-phosphatase, no gene assigned.
- H2O + Phosphatidylinositol-3,4-bisphosphate (Homo sapiens) → 1-Phosphatidyl-1D-myo-inositol 3-phosphate (Homo sapiens) + Phosphate in the cytosol. 1-Phosphatidyl-1D-Myo-Inositol-3, 4-Bisphosphate 4-Phosphohydrolase, no gene assigned.
- ATP C10H12N5O13P3 + 1-Phosphatidyl-1D-myo-inositol 3-phosphate (Homo sapiens) → ADP C10H12N5O10P2 + H+ + Phosphatidylinositol-3,4-bisphosphate (Homo sapiens) in the cytosol. Phosphatidylinositol 3-phosphate 4-kinase, no gene assigned.
- ATP C10H12N5O13P3 + Phosphatidylinositol-3,4-bisphosphate (Homo sapiens) → ADP C10H12N5O10P2 + H+ + Phosphatidylinositol-3,4,5-trisphosphate (Homo sapiens) in the cytosol. Phosphatidylinositol 3,4-bisphosphate 5-kinase, no gene assigned.
- H2O + Phosphatidylinositol-3,4-bisphosphate (Homo sapiens) → 1-Phosphatidyl-1D-myo-inositol 4-phosphate (Homo sapiens) + Phosphate in the cytosol. Phosphatidylinositol-3, 4, 5-Trisphosphate 3-Phosphatase, no gene assigned.
- ATP C10H12N5O13P3 + 1-Phosphatidyl-1D-myo-inositol 4-phosphate (Homo sapiens) → ADP C10H12N5O10P2 + H+ + Phosphatidylinositol-3,4-bisphosphate (Homo sapiens) in the cytosol. Phosphatidylinositol 4-phosphate 3-kinase, no gene assigned.
- H2O + 1-Phosphatidyl-1D-myo-inositol 4-phosphate (Homo sapiens) → Diacylglycerol (homo sapiens) + H+ + 1D-myo-Inositol 1,4-bisphosphate in the cytosol. Phosphatidylinositol 4-phosphate phospholipase C, no gene assigned.
- H2O + 1-Phosphatidyl-1D-myo-inositol 4-phosphate (Homo sapiens) → Phosphatidylinositol (homo sapiens) + Phosphate in the cytosol. Phosphatidylinositol-4-phosphate 4-phosphatase, no gene assigned.
- ATP C10H12N5O13P3 + Phosphatidylinositol (homo sapiens) → ADP C10H12N5O10P2 + H+ + 1-Phosphatidyl-1D-myo-inositol 3-phosphate (Homo sapiens) in the cytosol. Phosphatidylinositol 3-kinase, no gene assigned.
- H2O + 1-Phosphatidyl-1D-myo-inositol 3-phosphate (Homo sapiens) → Phosphatidylinositol (homo sapiens) + Phosphate in the cytosol. Phosphatidylinositol-3-phosphate 3-phosphatase, no gene assigned.
- ATP C10H12N5O13P3 + Phosphatidylinositol (homo sapiens) → ADP C10H12N5O10P2 + H+ + 1-Phosphatidyl-1D-myo-inositol 5-phosphate (Homo sapiens) in the cytosol. Phosphatidylinositol 5-kinase, no gene assigned.
- ATP C10H12N5O13P3 + 1-Phosphatidyl-1D-myo-inositol 5-phosphate (Homo sapiens) → ADP C10H12N5O10P2 + H+ + Phosphatidylinositol 4,5-bisphosphate (Homo sapiens) in the cytosol. Phosphatidylinositol-5-phosphate 4-kinase, no gene assigned.
- H2O + Phosphatidylinositol 4,5-bisphosphate (Homo sapiens) → 1-Phosphatidyl-1D-myo-inositol 5-phosphate (Homo sapiens) + Phosphate in the cytosol. Phosphatidylinositol-4,5-bisphosphate 4-phosphatase, no gene assigned.
- H2O + 1-Phosphatidyl-1D-myo-inositol 5-phosphate (Homo sapiens) → Phosphatidylinositol (homo sapiens) + Phosphate in the cytosol. Phosphatidylinositol-3, 4, 5-Trisphosphate 3-Phosphatase, no gene assigned.
- H2O + Phosphatidylinositol (homo sapiens) → Diacylglycerol (homo sapiens) + H+ + 1D-myo-Inositol 1-phosphate in the cytosol. Phosphatidylinositol phospholipase C, no gene assigned.
- H2O + Phosphatidylinositol 4,5-bisphosphate (Homo sapiens) → 1-Phosphatidyl-1D-myo-inositol 4-phosphate (Homo sapiens) + Phosphate in the cytosol. Phosphatidylinositol-4,5-bisphosphate 5-phosphatase, no gene assigned.
- H2O + Phosphatidylinositol 4,5-bisphosphate (Homo sapiens) → Diacylglycerol (homo sapiens) + H+ + 1D myo Inositol 1 4 5 trisphosphate C6H9O15P3 in the cytosol. Phosphatidylinositol 4,5-bisphosphate phospholipase C, no gene assigned.
- H2O + Phosphatidylinositol-3,4,5-trisphosphate (Homo sapiens) → Phosphatidylinositol 4,5-bisphosphate (Homo sapiens) + Phosphate in the nucleus. Phosphatidylinositol-3,4,5-trisphosphate 3-phosphatase, nuclear, no gene assigned.
- ATP C10H12N5O13P3 + Phosphatidylinositol 4,5-bisphosphate (Homo sapiens) → ADP C10H12N5O10P2 + H+ + Phosphatidylinositol-3,4,5-trisphosphate (Homo sapiens) in the nucleus. Phosphatidylinositol 4,5-bisphosphate 3-kinase, nuclear, no gene assigned.
- H2O + Phosphatidylinositol-3,4,5-trisphosphate (Homo sapiens) → Phosphatidylinositol-3,4-bisphosphate (Homo sapiens) + Phosphate in the nucleus. Phosphatidylinositol-3,4,5-trisphosphate 5-phosphatase, nuclear, no gene assigned.
- H2O + Phosphatidylinositol-3,4-bisphosphate (Homo sapiens) → 1-Phosphatidyl-1D-myo-inositol 4-phosphate (Homo sapiens) + Phosphate in the nucleus. Phosphatidylinositol-3,4-bisphosphate 3-phosphatase, nuclear, no gene assigned.
- H2O + 1-Phosphatidyl-1D-myo-inositol 4-phosphate (Homo sapiens) → Phosphatidylinositol (homo sapiens) + Phosphate in the nucleus. Phosphatidylinositol-4-phosphate 4-phosphatase, nuclear, no gene assigned.
- ATP C10H12N5O13P3 + Phosphatidylinositol (homo sapiens) → ADP C10H12N5O10P2 + H+ + 1-Phosphatidyl-1D-myo-inositol 3-phosphate (Homo sapiens) in the nucleus. Phosphatidylinositol 3-kinase, nuclear, no gene assigned.
- H2O + 1-Phosphatidyl-1D-myo-inositol 3-phosphate (Homo sapiens) → Phosphatidylinositol (homo sapiens) + Phosphate in the nucleus. Phosphatidylinositol-3-phosphate 3-phosphatase, nuclear, no gene assigned.
- H2O + Phosphatidylinositol (homo sapiens) → Diacylglycerol (homo sapiens) + H+ + 1D-myo-Inositol 1-phosphate in the nucleus. Phosphatidylinositol phospholipase C, nucleus, no gene assigned.
- ATP C10H12N5O13P3 + Phosphatidylinositol (homo sapiens) → ADP C10H12N5O10P2 + H+ + 1-Phosphatidyl-1D-myo-inositol 4-phosphate (Homo sapiens) in the nucleus. Phosphatidylinositol 4-kinase, nuclear, no gene assigned.
- ATP C10H12N5O13P3 + 1-Phosphatidyl-1D-myo-inositol 4-phosphate (Homo sapiens) → ADP C10H12N5O10P2 + H+ + Phosphatidylinositol 4,5-bisphosphate (Homo sapiens) in the nucleus. Phosphatidylinositol 4-phosphate 5-kinase, nuclear, no gene assigned.
- H2O + Phosphatidylinositol 4,5-bisphosphate (Homo sapiens) → 1-Phosphatidyl-1D-myo-inositol 4-phosphate (Homo sapiens) + Phosphate in the nucleus. Phosphatidylinositol-4,5-bisphosphate 5-phosphatase, nuclear, no gene assigned.
- H2O + 1-Phosphatidyl-1D-myo-inositol 4-phosphate (Homo sapiens) → Diacylglycerol (homo sapiens) + H+ + 1D-myo-Inositol 1,4-bisphosphate in the nucleus. Phosphatidylinositol 4-phosphate phospholipase C, nucleus, no gene assigned.
- ATP C10H12N5O13P3 + 1-Phosphatidyl-1D-myo-inositol 4-phosphate (Homo sapiens) → ADP C10H12N5O10P2 + H+ + Phosphatidylinositol-3,4-bisphosphate (Homo sapiens) in the nucleus. Phosphatidylinositol 4-phosphate 3-kinase, nuclear, no gene assigned.
- H2O + Phosphatidylinositol-3,4-bisphosphate (Homo sapiens) → 1-Phosphatidyl-1D-myo-inositol 3-phosphate (Homo sapiens) + Phosphate in the nucleus. Phosphatidylinositol-3,4-bisphosphate 4-phosphatase, nuclear, no gene assigned.
- ATP C10H12N5O13P3 + 1-Phosphatidyl-1D-myo-inositol 3-phosphate (Homo sapiens) → ADP C10H12N5O10P2 + H+ + Phosphatidylinositol-3,4-bisphosphate (Homo sapiens) in the nucleus. Phosphatidylinositol 3-phosphate 4-kinase, nuclear, no gene assigned.
- ATP C10H12N5O13P3 + Phosphatidylinositol-3,4-bisphosphate (Homo sapiens) → ADP C10H12N5O10P2 + H+ + Phosphatidylinositol-3,4,5-trisphosphate (Homo sapiens) in the nucleus. Phosphatidylinositol 3,4-bisphosphate 5-kinase, nuclear, no gene assigned.
- H2O + Phosphatidylinositol 4,5-bisphosphate (Homo sapiens) → Diacylglycerol (homo sapiens) + H+ + 1D myo Inositol 1 4 5 trisphosphate C6H9O15P3 in the nucleus. Phosphatidylinositol 4,5-bisphosphate phospholipase C, nucleus, no gene assigned.
- H2O + 1D myo Inositol 1 4 5 trisphosphate C6H9O15P3 → 1D-myo-Inositol 1,4-bisphosphate + Phosphate in the nucleus. D-myo-Inositol-1,4,5-trisphosphate 5-phosphohydrolase, nucleus, no gene assigned.
- ATP C10H12N5O13P3 + Phosphatidylinositol (homo sapiens) → ADP C10H12N5O10P2 + H+ + 1-Phosphatidyl-1D-myo-inositol 5-phosphate (Homo sapiens) in the nucleus. Phosphatidylinositol 5-kinase, nuclear, no gene assigned.
- ATP C10H12N5O13P3 + 1-Phosphatidyl-1D-myo-inositol 5-phosphate (Homo sapiens) → ADP C10H12N5O10P2 + H+ + Phosphatidylinositol 4,5-bisphosphate (Homo sapiens) in the nucleus. Phosphatidylinositol-5-phosphate 4-kinase, nuclear, no gene assigned.
- ATP C10H12N5O13P3 + Myo-Inositol hexakisphosphate → ADP C10H12N5O10P2 + 5 Diphosphoinositol pentakisphosphate C6H6O27P7 in the nucleus. Inositol hexakisphosphate kinase, nuclear (EC 2.7.4.21), no gene assigned. Rhea http://identifiers.org/rhea/12796.
- H2O + 5 Diphosphoinositol pentakisphosphate C6H6O27P7 → H+ + Myo-Inositol hexakisphosphate + Phosphate in the nucleus. 5-diphosphoinositol-1,2,3,4,6-pentakisphosphate diphosphohydrolase, nuclear (EC 3.6.1.52), no gene assigned.
- H2O + 1-phosphatidyl-1D-myo-inositol 3,4-bisphosphate(5-) → 1-phosphatidyl-1D-myo-inositol 4-phosphate(3-) + Phosphate in the cytosol. Phosphatidylinositol-3,4-bisphosphate 3-phosphatase (EC 3.1.3.64, 3.1.3.67), no gene assigned.
- ATP C10H12N5O13P3 + 1-phosphatidyl-1D-myo-inositol 4-phosphate(3-) → ADP C10H12N5O10P2 + H+ + 1-phosphatidyl-1D-myo-inositol 3,4-bisphosphate(5-) in the cytosol. Phosphatidylinositol 4-phosphate 3-kinase (EC 2.7.1.154), no gene assigned. Rhea http://identifiers.org/rhea/18376.
- H2O + 1-phosphatidyl-1D-myo-inositol 3,4-bisphosphate(5-) → 1-phosphatidyl-1D-myo-inositol 3-phosphate(3-) + Phosphate in the cytosol. Phosphatidylinositol-3,4-bisphosphate 4-phosphatase (EC 3.1.3.66), no gene assigned. Rhea http://identifiers.org/rhea/17196.
- ATP C10H12N5O13P3 + 1-phosphatidyl-1D-myo-inositol 3-phosphate(3-) → ADP C10H12N5O10P2 + H+ + 1-phosphatidyl-1D-myo-inositol 3,4-bisphosphate(5-) in the cytosol. Phosphatidylinositol 3-phosphate 4-kinase (EC 2.7.1, 2.7.1.149, 2.7.1.68), no gene assigned.
- ATP C10H12N5O13P3 + 1-phosphatidyl-1D-myo-inositol 3,4-bisphosphate(5-) → ADP C10H12N5O10P2 + H+ + 1-phosphatidyl-1D-myo-inositol 3,4,5-trisphosphate(7-) in the cytosol. Phosphatidylinositol 3,4-bisphosphate 5-kinase, no gene assigned.
- H2O + 1-phosphatidyl-1D-myo-inositol 3,4,5-trisphosphate(7-) → Phosphatidylinositol 4,5-bisphosphate + Phosphate in the cytosol. Phosphatidylinositol-3,4,5-trisphosphate 3-phosphatase (EC 3.1.3.67), no gene assigned. Rhea http://identifiers.org/rhea/25020.
- ATP C10H12N5O13P3 + Phosphatidylinositol 4,5-bisphosphate → ADP C10H12N5O10P2 + H+ + 1-phosphatidyl-1D-myo-inositol 3,4,5-trisphosphate(7-) in the cytosol. Phosphatidylinositol 4,5-bisphosphate 3-kinase (EC 2.7.1.153), no gene assigned. Rhea http://identifiers.org/rhea/21295.
- H2O + 1-phosphatidyl-1D-myo-inositol 3,4,5-trisphosphate(7-) → 1-phosphatidyl-1D-myo-inositol 3,4-bisphosphate(5-) + Phosphate in the cytosol. Phosphatidylinositol-3,4,5-trisphosphate 5-phosphatase (EC 3.1.3.36, 3.1.3.86), no gene assigned. Rhea http://identifiers.org/rhea/25531.
- H2O + Phosphatidylinositol 4,5-bisphosphate → 1-phosphatidyl-1D-myo-inositol 5-phosphate(3-) + Phosphate in the cytosol. Phosphatidylinositol-4,5-bisphosphate 4-phosphatase (EC 3.1.3.66, 3.1.3.78), no gene assigned. Rhea http://identifiers.org/rhea/25677.
- ATP C10H12N5O13P3 + 1-phosphatidyl-1D-myo-inositol 5-phosphate(3-) → ADP C10H12N5O10P2 + H+ + 1-phosphatidyl-1D-myo-inositol 3,5-bisphosphate(5-) in the cytosol. Phosphatidylinositol-5-phosphate 3-kinase, no gene assigned.
- ATP C10H12N5O13P3 + 1-phosphatidyl-1D-myo-inositol 5-phosphate(3-) → ADP C10H12N5O10P2 + H+ + Phosphatidylinositol 4,5-bisphosphate in the cytosol. Phosphatidylinositol-5-phosphate 4-kinase (EC 2.7.1.149), no gene assigned. Rhea http://identifiers.org/rhea/12283.
- H2O + Phosphatidylinositol 4,5-bisphosphate → Diglyceride + H+ + 1D myo Inositol 1 4 5 trisphosphate C6H9O15P3 in the cytosol. Phosphatidylinositol 4,5-bisphosphate phospholipase C, no gene assigned.
- H2O + Phosphatidylinositol 4,5-bisphosphate → 1-phosphatidyl-1D-myo-inositol 4-phosphate(3-) + Phosphate in the cytosol. Phosphatidylinositol-4,5-bisphosphate 5-phosphatase (EC 3.1.3.36), no gene assigned. Rhea http://identifiers.org/rhea/22767.
- H2O + 1-phosphatidyl-1D-myo-inositol 4-phosphate(3-) → Diglyceride + H+ + 1D-myo-Inositol 1,4-bisphosphate in the cytosol. Phosphatidylinositol 4-phosphate phospholipase C, no gene assigned.
- H2O + 1-phosphatidyl-1D-myo-inositol 4-phosphate(3-) → 1-phosphatidyl-1D-myo-inositol(1-) + Phosphate in the cytosol. Phosphatidylinositol-4-phosphate 4-phosphatase, no gene assigned.
- ATP C10H12N5O13P3 + 1-phosphatidyl-1D-myo-inositol(1-) → ADP C10H12N5O10P2 + H+ + 1-phosphatidyl-1D-myo-inositol 3-phosphate(3-) in the cytosol. Phosphatidylinositol 3-kinase (EC 2.7.1.137, 2.7.1.154), no gene assigned. Rhea http://identifiers.org/rhea/12712.